One subsystem of SRR9220281.asm1 (Gibbons-Lab/2021_microbiome_course_data), a genome-scale metabolic model of an organism or community that the file does not name: 45 reactions and 45 genes.
The model file names no subsystems; reactions are grouped by the subsystem or pathway that their identifiers have in BiGG, VMH, KEGG or MetaCyc, so a group may be only a fragment of its pathway.

reaction | equation | compartment | EC | gene rule | PMID
Calcium / sodium antiporter (1:1) | Calcium [cytosol] + Sodium [periplasm] <-> Calcium [periplasm] + Sodium [cytosol] | several | - | k141_36_33 | -
Copper (Cu+2) ABC transporter (periplasm) | ATP [cytosol] + Copper [cytosol] + H2O [cytosol] -> ADP [cytosol] + Copper [periplasm] + H+ [cytosol] + Phosphate [cytosol] | several | 3.6.3.4 | k141_73_2 or k141_73_8 | -
Iron (II) transport via ABC system (periplasm) | ATP [cytosol] + Fe2+ [periplasm] + H2O [cytosol] -> ADP [cytosol] + Fe2+ [cytosol] + H+ [cytosol] + Phosphate [cytosol] | several | - | k141_16_66 or k141_1_87 or k141_30_15 | -
Iron (II) transport in via proton symport (periplasm) | Fe2+ [periplasm] + H+ [periplasm] -> Fe2+ [cytosol] + H+ [cytosol] | several | - | k141_76_21 | -
Iron transport from ferric-dicitrate via ABC system (periplasm) | ATP [cytosol] + Fe(III)dicitrate [periplasm] + H2O [cytosol] -> ADP [cytosol] + 2 Citrate [cytosol] + Iron (Fe3+) [cytosol] + H+ [cytosol] + Phosphate [cytosol] | several | - | k141_17_56 or (k141_17_55 and k141_17_56) or (k141_17_55 and k141_50_32) | -
Fe-enterobactin transport via ABC system (periplasm) | ATP [cytosol] + Fe-enterobactin [periplasm] + H2O [cytosol] -> ADP [cytosol] + Fe-enterobactin [cytosol] + H+ [cytosol] + Phosphate [cytosol] | several | 3.6.3.34 | k141_17_56 or (k141_17_55 and k141_17_56) | -
Fe-enterobactin reduction (Fe(III)-unloading) | FADH2 + 2 Fe-enterobactin -> 2 Enterochelin + FAD + 2 Fe2+ + 2 H+ | cytosol | - | - | -
Enterochelin transport (secretion periplasm) | Enterochelin [periplasm] + H+ [periplasm] -> Enterochelin [extracellular space] + H+ [cytosol] | several | - | - | -
Ferroxidase | 4 Fe2+ + 4 H+ + O2 -> 4 Iron (Fe3+) + 2 H2O | periplasm | 1.16.3.1 | - | -
Iron (III) transport via ABC system (periplasm to cytoplasm) | ATP [cytosol] + Iron (Fe3+) [periplasm] + H2O [cytosol] -> ADP [cytosol] + Iron (Fe3+) [cytosol] + H+ [cytosol] + Phosphate [cytosol] | several | 3.6.3.30 | k141_16_14 or k141_26_54 | -
Mercury (Hg+2) ABC transporter (periplasm) | ATP [cytosol] + H2O [cytosol] + Mercury charged 2 [cytosol] -> ADP [cytosol] + H+ [cytosol] + Mercury charged 2 [periplasm] + Phosphate [cytosol] | several | - | k141_73_2 | -
Magnesium (+2) transport in via diffusion | Magnesium [periplasm] -> Magnesium [cytosol] | several | - | k141_74_8 | -
Magnesium (Mg+2) ABC transporter (ubtake, periplasm) | ATP [cytosol] + H2O [cytosol] + Magnesium [periplasm] -> ADP [cytosol] + H+ [cytosol] + Magnesium [cytosol] + Phosphate [cytosol] | several | 3.6.3.2 | k141_1_75 or k141_57_1 or k141_74_8 or k141_75_1 | -
Manganese Mn2 transport via ABC system periplasm | ATP [cytosol] + H2O [cytosol] + Manganese [periplasm] -> ADP [cytosol] + H+ [cytosol] + Manganese [cytosol] + Phosphate [cytosol] | several | 3.6.3.35 | k141_16_66 or k141_26_54 or k141_62_37 or k141_68_10 | -
Sodium transport out via proton antiport (cytoplasm to periplasm) | H+ [periplasm] + Sodium [cytosol] -> H+ [cytosol] + Sodium [periplasm] | several | - | k141_74_48 | -
Ammonia reversible transport (periplasm) | Ammonium [periplasm] <-> Ammonium [cytosol] | several | - | k141_70_13 (can also be spontaneous) | -
Nitrite transport in via proton symport, reversible (periplasm) | H+ [periplasm] + Nitrite [periplasm] -> H+ [cytosol] + Nitrite [cytosol] | several | - | k141_16_30 | -
O2 transport via diffusion (periplasm) | O2 [periplasm] <-> O2 [cytosol] | several | - | none (spontaneous) | -
Phosphate export via facillated diffusion (periplasm) | Phosphate [cytosol] -> Phosphate [periplasm] | several | - | k141_1_107 | -
Phosphate transport via ABC system (uptake, periplasm) | ATP [cytosol] + H2O [cytosol] + Phosphate [periplasm] -> ADP [cytosol] + H+ [cytosol] + 2 Phosphate [cytosol] | several | 3.6.3.27 | (k141_1_120 and k141_1_122) or (k141_1_120 and k141_1_121 and k141_1_122) | -
Salmochelin S4 Fe III transport via ABC system periplasm | ATP [cytosol] + H2O [cytosol] + Salmochelin-S4-Fe-III [periplasm] -> ADP [cytosol] + H+ [cytosol] + Phosphate [cytosol] + Salmochelin-S4-Fe-III [cytosol] | several | - | k141_17_56 or (k141_17_55 and k141_17_56) | -
Salmochelin S4 Fe III reduction Fe III unloading | FADH2 + 2 Salmochelin-S4-Fe-III -> FAD + 2 Fe2+ + 4 H+ + 2 Salmochelin-S4 | cytosol | - | - | -
Salmochelin S4 transport secretion periplasm | H+ [periplasm] + Salmochelin-S4 [periplasm] -> H+ [cytosol] + Salmochelin-S4 [extracellular space] | several | - | - | -
Selenite transport via diffusion, cytosol | Selenite [extracellular space] <-> Selenite [cytosol] | several | - | - | -
Selenatenate transport via ABC system (periplasm) | ATP [cytosol] + H2O [cytosol] + Selenate [periplasm] -> ADP [cytosol] + H+ [cytosol] + Phosphate [cytosol] + Selenate [cytosol] | several | - | k141_56_28 or (k141_16_15 and k141_56_28) or (k141_16_15 and k141_71_4) | -
Selenate reductase | Menaquinol 8 + Selenate -> H2O + Menaquinone 8 + Selenite | cytosol | - | k141_10_17 or k141_10_21 | -
Selenate transport via proton symport (periplasm) | 2 H+ [periplasm] + Selenate [periplasm] -> 2 H+ [cytosol] + Selenate [cytosol] | several | - | k141_71_4 or (k141_15_123 and k141_16_15) or (k141_16_15 and k141_71_4) | -
Selenite ABC transporter (periplasm) | ATP [cytosol] + H2O [cytosol] + Selenite [periplasm] -> ADP [cytosol] + H+ [cytosol] + Phosphate [cytosol] + Selenite [cytosol] | several | - | k141_16_15 and k141_71_4 | -
Selenite transport via proton symport (periplasm) | H+ [periplasm] + Selenite [periplasm] -> H+ [cytosol] + Selenite [cytosol] | several | - | k141_71_4 or (k141_15_123 and k141_16_15) or (k141_16_15 and k141_71_4) | -
Sulfate transport in via proton symport (periplasm to cytoplasm) | H+ [periplasm] + Sulfate [periplasm] -> H+ [cytosol] + Sulfate [cytosol] | several | - | k141_16_70 or k141_7_57 | -
Sulfate transport via ABC system (periplasm) | ATP [cytosol] + H2O [cytosol] + Sulfate [periplasm] -> ADP [cytosol] + H+ [cytosol] + Phosphate [cytosol] + Sulfate [cytosol] | several | 3.6.3.25 | k141_16_15 or k141_26_96 or k141_56_28 or k141_71_4 or (k141_15_123 and k141_16_15) or (k141_16_14 and k141_16_15) or (k141_16_15 and k141_56_28) or (k141_16_15 and k141_71_4) | -
Thiosulfate transport via ABC system (periplasm) | ATP [cytosol] + H2O [cytosol] + Thiosulfate [periplasm] -> ADP [cytosol] + H+ [cytosol] + Phosphate [cytosol] + Thiosulfate [cytosol] | several | 3.6.3.25 | k141_26_96 or k141_71_4 or (k141_15_123 and k141_16_15) or (k141_16_15 and k141_56_28) or (k141_16_15 and k141_71_4) | -
Cadmium (Cd+2) ABC transporter (periplasm) | ATP [cytosol] + Cadmium [cytosol] + H2O [cytosol] -> ADP [cytosol] + Cadmium [periplasm] + H+ [cytosol] + Phosphate [cytosol] | several | 3.6.3.3, 3.6.3.46 | k141_73_2 | -
Cadmium (+2) transport in via permease (no H+) | Cadmium [periplasm] -> Cadmium [cytosol] | several | - | - | -
Chloride transport out via proton antiport (2:1) (periplasm) | 2 Chloride [cytosol] + H+ [periplasm] -> 2 Chloride [periplasm] + H+ [cytosol] | several | - | k141_1_4 | -
Chloride ion transport in via diffusion (periplasm) | Chloride [periplasm] -> Chloride [cytosol] | several | - | - | -
Cobalt (Co+2) ABC transporter (periplasm) | ATP [cytosol] + Co2+ [cytosol] + H2O [cytosol] -> ADP [cytosol] + Co2+ [periplasm] + H+ [cytosol] + Phosphate [cytosol] | several | - | k141_73_2 or (k141_69_6 and k141_76_100 and k141_76_102) | -
Cobalt II transport via ABC system periplasm I | ATP [cytosol] + Co2+ [periplasm] + H2O [cytosol] -> ADP [cytosol] + Co2+ [cytosol] + H+ [cytosol] + Phosphate [cytosol] | several | - | k141_69_6 or (k141_69_6 and k141_76_100 and k141_76_102) | -
Potassium ABC transporter (periplasm) | ATP [cytosol] + H2O [cytosol] + Potassium [periplasm] -> ADP [cytosol] + H+ [cytosol] + Potassium [cytosol] + Phosphate [cytosol] | several | 3.6.3.10, 3.6.3.12 | k141_18_14 | -
Potassium transport out via proton antiport (periplasm) | H+ [periplasm] + Potassium [cytosol] -> H+ [cytosol] + Potassium [periplasm] | several | - | k141_74_48 | -
Potassium transport in via proton symport (periplasm) | H+ [periplasm] + Potassium [periplasm] -> H+ [cytosol] + Potassium [cytosol] | several | - | k141_17_60 or (k141_17_60 and k141_17_61) or (k141_18_17 and k141_1_79) | -
Nickle (Ni+2) ABC transporter (periplasm) | ATP [cytosol] + H2O [cytosol] + Nickel [cytosol] -> ADP [cytosol] + H+ [cytosol] + Nickel [periplasm] + Phosphate [cytosol] | several | 3.6.3.24 | k141_73_2 | -
Nickel transport via ABC system (uptake, periplasm) | ATP [cytosol] + H2O [cytosol] + Nickel [periplasm] -> ADP [cytosol] + H+ [cytosol] + Nickel [cytosol] + Phosphate [cytosol] | several | 3.6.3.24 | k141_18_4 or k141_1_75 or k141_69_7 or k141_75_1 or (k141_69_6 and k141_76_100 and k141_76_102) | -
Zinc (Zn+2) ABC transporter, efflux (periplasm) | ATP [cytosol] + H2O [cytosol] + Zinc [cytosol] -> ADP [cytosol] + H+ [cytosol] + Phosphate [cytosol] + Zinc [periplasm] | several | 3.6.3.5 | k141_73_2 or k141_73_8 | -
Zinc (Zn+2) transport via ABC system (periplasm) | ATP [cytosol] + H2O [cytosol] + Zinc [periplasm] -> ADP [cytosol] + H+ [cytosol] + Phosphate [cytosol] + Zinc [cytosol] | several | 3.6.3.5 | k141_26_54 or k141_68_10 | -

Genes: k141_36_33, k141_73_2, k141_1_4, k141_69_6, k141_76_100, k141_76_102, k141_73_8, k141_16_66, k141_1_87, k141_30_15, k141_76_21, k141_17_56, k141_17_55, k141_50_32, k141_16_14, k141_26_54, k141_18_14, k141_17_60, k141_17_61, k141_18_17, k141_1_79, k141_74_48, k141_74_8, k141_1_75, k141_57_1, k141_75_1, k141_62_37, k141_68_10, k141_70_13, k141_18_4, k141_69_7, k141_16_30, k141_1_107, k141_1_120, k141_1_122, k141_1_121, k141_10_17, k141_10_21, k141_56_28, k141_16_15, k141_71_4, k141_15_123, k141_16_70, k141_7_57, k141_26_96

Subsystem: Inorganic Ion Transport and Metabolism